Glycine and Serine Metabolism in an organism or community that the file does not name
Subsystem of SRR9275234.asm1 (Gibbons-Lab/2021_microbiome_course_data), a genome-scale metabolic model of an organism or community that the file does not name. It holds 14 reactions and 19 genes.
The model file names no subsystems; reactions are grouped by the subsystem or pathway that their identifiers have in BiGG, VMH, KEGG or MetaCyc, so a group may be only a fragment of its pathway.

1. (S)-alpha-hydroxyglutarate dehydrogenase (AHGDx), EC 1.1.1.272, 1.1.1.399
   (S)-2-Hydroxyglutarate + NAD+ ⇌ 2-Oxoglutarate + H+ + NADH  (cytosol)
   Genes: k141_178_5

2. D-serine dehydrogenase (DSERDHr)
   NADP+ + D-Serine ⇌ 2-Aminomalonate semialdehyde + H+ + NADPH  (cytosol)
   Genes: k141_147_7

3. L-serine dehydrogenase (LSERDHr), EC 1.1.1.276
   NADP+ + L-Serine ⇌ 2-Aminomalonate semialdehyde + H+ + NADPH  (cytosol)
   Genes: k141_147_7

4. Glycerate kinase (GLYCK2), EC 2.7.1.165, 2.7.1.31
   ATP + (R)-Glycerate → D-Glycerate 2-phosphate + ADP + H+  (cytosol)
   Genes: k141_273_6

5. Homoserine dehydrogenase  NADH   irreversible (HSDxi), EC 1.1.1.3
   L-Aspartate 4-semialdehyde + H+ + NADH → L-Homoserine + NAD+  (cytosol)
   Genes: k141_429_3

6. Phosphoglycerate dehydrogenase (PGCD), EC 1.1.1.95
   3-Phospho-D-glycerate + NAD+ → 3-Phosphohydroxypyruvate + H+ + NADH  (cytosol)
   Genes: k141_109_2 or k141_178_5 or k141_232_3 or k141_762_2 or (k141_178_5 and k141_232_3)

7. Phosphoserine transaminase (PSERT), EC 2.6.1.52
   3-Phosphohydroxypyruvate + L-Glutamate → 2-Oxoglutarate + O-Phospho-L-serine  (cytosol)
   Genes: k141_109_3 or k141_785_1

8. Phosphoserine phosphatase (L-serine) (PSP_L), EC 3.1.3.3
   H2O + O-Phospho-L-serine → Phosphate + L-Serine  (cytosol)
   Genes: k141_616_9

9. Glycine hydroxymethyltransferase, reversible (GHMT2r), EC 2.1.2.1
   L-Serine + 5,6,7,8-Tetrahydrofolate ⇌ Glycine + H2O + 5,10-Methylenetetrahydrofolate  (cytosol)
   Genes: k141_617_2

10. Glycine C-acetyltransferase (GLYAT), EC 2.3.1.29, 2.3.1.37
   Acetyl-CoA + Glycine ⇌ L-2-Amino-3-oxobutanoate + CoA  (cytosol)
   Genes: k141_915_9

11. L-serine deaminase (SERD_L), EC 4.3.1.15, 4.3.1.17, 4.3.1.19
   L-Serine → Ammonium + Pyruvate  (cytosol)
   Genes: k141_350_11 or k141_583_5

12. Phospho-L-serine phosphatase (periplasmic) (PSP_Lpp), EC 3.1.3.3
   H2O + O-Phospho-L-serine → Phosphate + L-Serine  (periplasm)
   Genes: k141_891_3

13. D-serine deaminase (SERD_D), EC 4.3.1.18
   D-Serine → Ammonium + Pyruvate  (cytosol)
   Genes: k141_583_5

14. L-threonine dehydrogenase (THRD), EC 1.1.1.103
   NAD+ + L-Threonine → L-2-Amino-3-oxobutanoate + H+ + NADH  (cytosol)
   Genes: k141_533_14 or k141_734_1 or k141_741_49 or k141_915_8